One subsystem of Path2Models BMID000000140514, a genome-scale metabolic model of Exiguobacterium sibiricum (strain DSM 17290 / JCM 13490 / 255-15): 11 reactions and 14 genes.
The model assigns no subsystems; reactions are grouped by the KEGG pathway of their KEGG reaction, so a group may be only a fragment of its pathway. Arrows are two-way because the pipeline did not curate directions.

1. Acetyl-CoA:acetyl-CoA C-acetyltransferase, EC 2.3.1.16, 2.3.1.9
   CoA + acetoacetyl-CoA(4-) <=> 2 acetyl-CoA(4-)  (intracellular)
   Genes: EXIG_RS02215 [Exig_0397] or EXIG_RS06185 [Exig_1175]

2. Acetyl-CoA:carbon-dioxide ligase (ADP-forming), EC 6.4.1.2
   H(+) + malonyl-CoA(5-) + ADP + phosphate <=> acetyl-CoA(4-) + ATP + bicarbonate  (intracellular)
   Genes: accB [Exig_0901] or accC [Exig_0902] or EXIG_RS11295 [Exig_2213] or accD [Exig_2214]

3. glycerone-phosphate phosphate-lyase (methylglyoxal-forming), EC 4.2.3.3
   methylglyoxal + phosphate <=> glycerone phosphate  (intracellular)
   Genes: EXIG_RS03935 [Exig_0721]

4. ATP:propanoate adenylyltransferase, EC 2.8.3.1, 6.2.1.1, 6.2.1.17
   H(+) + ATP + propionate <=> diphosphate(3-) + propanoyl-AMP(1-)  (intracellular)
   Genes: acsA [Exig_2237]

5. Propionyladenylate:CoA propionyltransferase, EC 6.2.1.1, 6.2.1.17
   H(+) + AMP + propionyl-CoA(4-) <=> CoA + propanoyl-AMP(1-)  (intracellular)
   Genes: acsA [Exig_2237]

6. ATP:propanoate phosphotransferase, EC 2.7.2.1, 2.7.2.15
   ATP + propionate <=> propanoyl phosphate + ADP  (intracellular)
   Genes: EXIG_RS11360 [Exig_2226]

7. propanoyl-CoA:phosphate propanoyltransferase, EC 2.3.1.8, 2.3.1.n10
   CoA + propanoyl phosphate <=> propionyl-CoA(4-) + phosphate  (intracellular)
   Genes: pta [Exig_0218]

8. propanoyl-CoA:formate C-propanoyltransferase, EC 2.3.1.54
   formate + propionyl-CoA(4-) <=> CoA + 2-oxobutanoate  (intracellular)
   Genes: pflB [Exig_0607]

9. 2-Hydroxybutyrate:NAD+ oxidoreductase, EC 1.1.1.27
   H(+) + NADH(2-) + 2-oxobutanoate <=> 2-hydroxybutyrate + NAD(+)  (intracellular)
   Genes: EXIG_RS04685 [Exig_0870]

10. Succinate:CoA ligase (ADP-forming), EC 6.2.1.4, 6.2.1.5
   ADP + phosphate + succinyl-CoA(5-) <=> CoA + succinate(2-) + ATP  (intracellular)
   Genes: sucD [Exig_1890] or sucC [Exig_1891]

11. Succinate:CoA ligase (GDP-forming), EC 6.2.1.4
   H(+) + CoA + succinate(2-) + GTP <=> GDP(2-) + phosphate + succinyl-CoA(5-)  (intracellular)
   Genes: sucD [Exig_1890] or sucC [Exig_1891]

Genes: sucD, sucC, EXIG_RS02215, EXIG_RS06185, EXIG_RS03935, accB, accC, EXIG_RS11295, accD, pta, pflB, acsA, EXIG_RS11360, EXIG_RS04685

Subsystem: Propanoate metabolism